Glycerophospholipid metabolism in Methylococcus capsulatus str. Bath
Subsystem of Methylococcus capsulatus str. Bath (ModelSEED/ProjectNotebooks), a genome-scale metabolic model of Methylococcus capsulatus str. Bath. It holds 4 reactions and 2 genes.
The model file names no subsystems; reactions are grouped by the subsystem or pathway that their identifiers have in BiGG, VMH, KEGG or MetaCyc, so a group may be only a fragment of its pathway.

- H2O + Glycerophosphocholine <-> Choline + Glycerol-3-phosphate in the cytosol. sn-Glycero-3-phosphocholine glycerophosphohydrolase (EC 3.1.4.2, 3.1.4.46), encoded by peg_1808.
- Glycerophosphoethanolamine + H2O <-> Aminoethanol + Glycerol-3-phosphate in the cytosol. sn-Glycero-3-phosphoethanolamine glycerophosphohydrolase (EC 3.1.4.2, 3.1.4.46), encoded by peg_1808.
- NADP + Glycerol-3-phosphate <-> NADPH + H+ + Glycerone-phosphate in the cytosol. sn-Glycerol-3-phosphate:NADP+ 2-oxidoreductase (EC 1.1.1.94), encoded by peg_2474.
- NAD + Glycerol-3-phosphate <-> NADH + H+ + Glycerone-phosphate in the cytosol. sn-Glycerol-3-phosphate:NAD+ 2-oxidoreductase (EC 1.1.1.8, 1.1.1.94), encoded by peg_2474.